Path2Models BMID000000141719: Histidine metabolism
Organism: Bifidobacterium longum subsp. infantis (strain 157F)
12 reactions and 13 genes.
The model assigns no subsystems; reactions are grouped by the KEGG pathway of their KEGG reaction, so a group may be only a fragment of its pathway. Arrows are two-way because the pipeline did not curate directions.

- NH4(+) + trans-urocanate <-> L-histidine zwitterion in the intracellular. L-histidine ammonia-lyase (urocanate-forming) (EC 4.3.1.3), encoded by BLIF_1860. KEGG R01168.
- H2O + L-histidinal + NAD(+) <-> 2 H(+) + NADH(2-) + L-histidine zwitterion in the intracellular. L-histidinal:NAD+ oxidoreductase (EC 1.1.1.23), encoded by BLIF_1352. KEGG R01163.
- H(+) + S-adenosyl-L-homocysteine + N(pros)-methyl-L-histidine <-> L-histidine zwitterion + S-adenosyl-L-methionine in the intracellular. S-adenosyl-L-methionine:L-histidine N-methyltransferase (EC 2.1.1.-), encoded by BLIF_0790 or BLIF_1248. KEGG R01159.
- 2 H(+) + NADH(2-) + imidazole-4-acetate <-> imidazole-4-acetaldehyde + H2O + NAD(+) in the intracellular. Imidazole acetaldehyde:NAD+ oxidoreductase (EC 1.2.1.3), encoded by BLIF_0505. KEGG R04065.
- H(+) + NADH(2-) + L-histidinal <-> L-histidinol(1+) + NAD(+) in the intracellular. L-Histidinol:NAD+ oxidoreductase (EC 1.1.1.23), encoded by BLIF_1352. KEGG R03012.
- ATP + 5-phosphoribosyl diphosphate <-> diphosphate(3-) + 1-(5-phospho-D-ribosyl)-ATP in the intracellular. 1-(5-phospho-D-ribosyl)-ATP:diphosphate phospho-alpha-D-ribosyl-transferase (EC 2.4.2.17), encoded by BLIF_0997. KEGG R01071.
- H(+) + diphosphate(3-) + 1-(5-phosphoribosyl)-5'-AMP <-> 1-(5-phospho-D-ribosyl)-ATP + H2O in the intracellular. Phosphoribosyl-ATP pyrophosphohydrolase (EC 3.6.1.31), encoded by BLIF_0996. KEGG R04035.
- 3-(imidazol-4-yl)-2-oxopropyl phosphate(2-) + L-glutamate <-> L-histidinol phosphate(1-) + 2-oxoglutarate in the intracellular. 5-Amino-2-oxopentanoate:2-oxoglutarate aminotransferase (EC 2.6.1.9), encoded by BLIF_1351. KEGG R03243.
- 3-(imidazol-4-yl)-2-oxopropyl phosphate(2-) + H2O <-> D-erythro-1-(imidazol-4-yl)glycerol 3-phosphate(2-) in the intracellular. D-erythro-1-(Imidazol-4-yl)glycerol 3-phosphate hydro-lyase (EC 4.2.1.19), encoded by BLIF_1350. KEGG R03457.
- H(+) + D-erythro-1-(imidazol-4-yl)glycerol 3-phosphate(2-) + 5-amino-1-(5-phospho-D-ribosyl)imidazole-4-carboxamide(2-) + L-glutamate <-> 5-[(5-phospho-1-deoxy-D-ribulos-1-ylimino)methylamino]-1-(5-phospho-D-ribosyl)imidazole-4-carboxamide + L-glutamine zwitterion in the intracellular. R04558 (EC 2.4.2.-, 4.1.3.-), encoded by BLIF_1116 or BLIF_1348. KEGG R04558.
- 1-(5-phospho-D-ribosyl)-5-[(5-phospho-D-ribosylamino)methylideneamino]imidazole-4-carboxamide(4-) <-> 5-[(5-phospho-1-deoxy-D-ribulos-1-ylimino)methylamino]-1-(5-phospho-D-ribosyl)imidazole-4-carboxamide in the intracellular. N-(5'-Phospho-D-ribosylformimino)-5-amino-1- (5''-phospho-D-ribosyl)-4-imidazolecarboxamide ketol-isomerase (EC 5.3.1.16), encoded by BLIF_1347. KEGG R04640.
- 1-(5-phospho-D-ribosyl)-5-[(5-phospho-D-ribosylamino)methylideneamino]imidazole-4-carboxamide(4-) <-> 1-(5-phosphoribosyl)-5'-AMP + H2O in the intracellular. 1-(5-phospho-D-ribosyl)-AMP 1,6-hydrolase (EC 3.5.4.19), encoded by BLIF_1115. KEGG R04037.

Genes: BLIF_1860, BLIF_0505, BLIF_0997, BLIF_1352, BLIF_1351, BLIF_1350, BLIF_1347, BLIF_1115, BLIF_0996, BLIF_1116, BLIF_1348, BLIF_0790, BLIF_1248